Glycerophospholipid metabolism in Fusobacterium animalis
Subsystem of 76859.52 (emmamglass/Bacterial_Pathogens_GENRE_Database), a genome-scale metabolic model of Fusobacterium animalis. It holds 17 reactions and 21 genes.
The model file names no subsystems; reactions are grouped by the subsystem or pathway that their identifiers have in BiGG, VMH, KEGG or MetaCyc, so a group may be only a fragment of its pathway.
Gene identifiers with a prefix, such as lbi:LEPBI_I2554, appear to be sequence matches in KEGG and can belong to other species.

- H+ + ps_BS <-> CO2 + Phosphatidylethanolamine in the cytosol. Phsophatidyl-L-serine carboxy-lyase (EC 4.1.1.65), encoded by lbi:LEPBI_I2554 or lbl:LBL_1850 or fus:HMPREF0409_01148 or laj:A0128_11655.
- 1,2-diacyl-sn-glycerol 3-phosphate + CTP <-> CDP-diacylglycerol + PPi in the cytosol. CTP:phosphatidate cytidyltransferase (EC 2.7.7.41), encoded by fne:FSDG_00151 or fne:FSDG_00134.
- Glycerol-3-phosphate + CDP-diacylglycerol <-> Phosphatidylglycerophosphate + CMP + H+ in the cytosol. CDPdiacylglycerol:sn-glycerol-3-phosphate 3-phosphatidyltransferase (EC 2.7.8.5), encoded by fus:HMPREF0409_01011 or fus:HMPREF0409_01501.
- H2O + Phosphatidylglycerophosphate <-> Phosphatidylglycerol + Phosphate in the cytosol. Phosphatidylglycerophosphate phosphohydrolase (EC 3.1.3.27), encoded by fne:FSDG_01823.
- 2 Phosphatidylglycerol <-> Cardiolipin + Glycerol in the cytosol. cardiolipin synthase (EC 2.7.8.-), encoded by fne:FSDG_00540.
- DGHS + 3 S-Adenosyl-L-methionine <-> DGTS + 3 S-Adenosyl-homocysteine + 3 H+ in the cytosol. S-adenosylmethionine:diacylglycerylhomoserine N-methyltransferase (diacylglyceryl-N,N,N-trimethylhomoserine-forming), encoded by oan:Oant_1727.
- L-1-Lysophosphatidylethanolamine + H2O <-> Carboxylic acid + H+ + Glycerophosphoethanolamine in the cytosol. L-2-Lysophosphatidylethanolamine aldehydohydrolase (EC 3.1.1.5), encoded by aym:YM304_37040.
- L-2-Lysophosphatidylethanolamine + H2O <-> Carboxylic acid + H+ + Glycerophosphoethanolamine in the cytosol. 1-Acyl-sn-glycero-3-phosphoethanolamine aldehydohydrolase (EC 3.1.1.5), encoded by aym:YM304_37040.
- 2-Lysolecithin + H2O <-> Carboxylic acid + H+ + Glycerophosphocholine in the cytosol. 2-Lysophosphatidylcholine Acylhydrolase (EC 3.1.1.5), encoded by aym:YM304_37040.
- Glycerophosphocholine + H2O -> Choline + H+ + Glycerol-3-phosphate in the cytosol. Sn-Glycero-3-Phosphocholine Glycerophosphohydrolase (EC 3.1.4.2, 3.1.4.46), encoded by fus:HMPREF0409_01777 or fne:FSDG_02392 or fus:HMPREF0409_01413.
- NAD + Glycerol-3-phosphate <-> NADH + Glycerone-phosphate + H+ in the cytosol. 1.1.1.8-RXN (EC 1.1.1.94), encoded by fne:FSDG_00556.
- NADP + Glycerol-3-phosphate <-> NADPH + H+ + Glycerone-phosphate in the cytosol. Glycerol-3-Phosphate Dehydrogenase (Nad(P)+)-(Nadp) (EC 1.1.1.94), encoded by fne:FSDG_00556.
- FAD + Glycerol-3-phosphate <-> Glycerone-phosphate + FADH2 in the cytosol. RXN-6841 (EC 1.1.5.3, 1.1.99.5), encoded by fne:FSDG_02083.
- CTP + Glycerol-3-phosphate <-> CDPglycerol + PPi in the cytosol. CTP:sn-glycerol-3-phosphate cytidylyltransferase (EC 2.7.7.39), encoded by fnu:FN0930.
- 3-Lysolecithin + H2O <-> H+ + Glycerophosphocholine + Fatty acid in the cytosol. 2-Acyl-sn-glycero-3-phosphocholine acylhydrolase (EC 3.1.1.5), encoded by aym:YM304_37040.
- Glycerophosphoethanolamine + H2O -> Aminoethanol + H+ + Glycerol-3-phosphate in the cytosol. Glycerophosphodiester phosphodiesterase (Glycerophosphoethanolamine) (EC 3.1.4.2, 3.1.4.46), encoded by fus:HMPREF0409_01777 or fne:FSDG_02392 or fus:HMPREF0409_01413.
- Aminoethanol -> NH3 + Acetaldehyde in the cytosol. Ethanolamine Ammonia-Lyase (Acetaldehyde-Forming) (EC 4.3.1.7), encoded by fne:FSDG_02303 or fus:HMPREF0409_01873 or fus:HMPREF0409_01872.

Genes: lbi:LEPBI_I2554, lbl:LBL_1850, fus:HMPREF0409_01148, laj:A0128_11655, fne:FSDG_00556, fne:FSDG_00151, fne:FSDG_00134, fus:HMPREF0409_01777, fne:FSDG_02392, fus:HMPREF0409_01413, oan:Oant_1727, fus:HMPREF0409_01011, fus:HMPREF0409_01501, fne:FSDG_01823, fne:FSDG_02303, fus:HMPREF0409_01873, fus:HMPREF0409_01872, fne:FSDG_02083, aym:YM304_37040, fnu:FN0930, fne:FSDG_00540